A KEGG organism pathway
Organism: Lactiplantibacillus plantarum 16 (Prokaryotes > Bacteria > Bacilli > Lactiplantibacillus)
The steps and any description are KEGG's general ones. This genome's genes are matched to them by orthology.

## Reactions
1D-myo-Inositol 3-phosphate => myo-Inositol. 1D-myo-Inositol 3-phosphate + H2O <=> myo-Inositol + Orthophosphate (R01187, EC 3.1.3.25). Catalysed by myo-inositol-1(or 4)-monophosphatase: Lp16_1677.
Inositol 1-phosphate => myo-Inositol. Inositol 1-phosphate + H2O <=> myo-Inositol + Orthophosphate (R01185, EC 3.1.3.25). Catalysed by myo-inositol-1(or 4)-monophosphatase: Lp16_1677.
Glycerone phosphate => D-Glyceraldehyde 3-phosphate. D-Glyceraldehyde 3-phosphate <=> Glycerone phosphate (R01015, EC 5.3.1.1). Catalysed by triosephosphate isomerase (TIM): Lp16_0626.
myo-Inositol 4-phosphate => myo-Inositol. myo-Inositol 4-phosphate + H2O <=> myo-Inositol + Orthophosphate (R01186, EC 3.1.3.25). Catalysed by myo-inositol-1(or 4)-monophosphatase: Lp16_1677.
scyllo-Inositol <=> 2,4,6/3,5-Pentahydroxycyclohexanone. scyllo-Inositol + NADP+ <=> 2,4,6/3,5-Pentahydroxycyclohexanone + NADPH + H+ (R09954, EC 1.1.1.-). Catalysed by scyllo-inositol 2-dehydrogenase (NADP+): Lp16_2060.

## Compounds on the reference map, across all species
Acetyl-CoA; D-Glucose 6-phosphate; Glycerone phosphate; D-Glyceraldehyde 3-phosphate; myo-Inositol; D-Glucuronate; 3-Oxopropanoate; D-Tagaturonate; 1,2-Diacyl-sn-glycerol; 2,4,6/3,5-Pentahydroxycyclohexanone; Inositol 1-phosphate; 1-Phosphatidyl-D-myo-inositol; Phytic acid; 1D-myo-Inositol 1,4-bisphosphate; 1D-myo-Inositol 1,3,4-trisphosphate; D-myo-Inositol 1,4,5-trisphosphate; 1D-myo-Inositol 1,3,4,5-tetrakisphosphate; 1-Phosphatidyl-1D-myo-inositol 4-phosphate; 1D-myo-Inositol 1,3,4,5,6-pentakisphosphate; myo-Inositol 4-phosphate; D-Bornesitol; L-Bornesitol; 1D-myo-Inositol 3-phosphate; D-myo-Inositol 1,3-bisphosphate; D-myo-Inositol 3,4-bisphosphate; 3D-3,5/4-Trihydroxycyclohexane-1,2-dione; 1D-myo-Inositol 1,3,4,6-tetrakisphosphate; 1D-myo-Inositol 3,4,5,6-tetrakisphosphate; 1-Phosphatidyl-1D-myo-inositol 3-phosphate; D-myo-Inositol 1,2,4,5,6-pentakisphosphate; Inositol 1,2,3,5,6-pentakisphosphate; 1-Phosphatidyl-D-myo-inositol 4,5-bisphosphate; Phosphatidylinositol-3,4,5-trisphosphate; scyllo-Inositol; 2-Deoxy-5-keto-D-gluconic acid; 2-Deoxy-5-keto-D-gluconic acid 6-phosphate; 1-Phosphatidyl-1D-myo-inositol 3,4-bisphosphate; 1D-myo-Inositol 1,4,5,6-tetrakisphosphate; 1-Phosphatidyl-1D-myo-inositol 3,5-bisphosphate; 1-Phosphatidyl-1D-myo-inositol 5-phosphate; 5-Deoxy-D-glucuronate; CDP-1L-myo-inositol; Bis(1L-myo-inositol)-3,1'-phosphate 1-phosphate; 1D-chiro-Inositol; 1-Keto-D-chiro-inositol; 3-Dehydro-scyllo-inosose; 5-Dehydro-L-gluconate

This pathway is Inositol phosphate metabolism - Lactiplantibacillus plantarum 16.
KEGG pathway lpz00562
Class: Metabolism > Carbohydrate metabolism

## Related pathways
Glycolysis / Gluconeogenesis; Citrate cycle (TCA cycle); Pentose and glucuronate interconversions; Glycerophospholipid metabolism
